100_or_mb1_mdr_rdr_dp_mb2_lib_bz_fix (JorgeAEP/JorgeEspejel_MasterThesis): Lysine metabolism
Organism: an organism or community that the file does not name
9 reactions and 8 genes.
The model file names no subsystems; reactions are grouped by the subsystem or pathway that their identifiers have in BiGG, VMH, KEGG or MetaCyc, so a group may be only a fragment of its pathway.

1. L-aminoadipate-semialdehyde dehydrogenase (NADH), EC 1.2.1.31
   L 2 Aminoadipate 6 semialdehyde + H2O + NAD+ → L 2 Aminoadipate + 2 H+ + NADH  (cytosol)
   Genes: DNMBOK_00731

2. 2 aminoadipate transaminase, EC 2.6.1.39
   2 Oxoadipate + L-Glutamate ⇌ L 2 Aminoadipate + 2-Oxoglutarate  (cytosol)
   Genes: DNMBOK_04286

3. 5-aminopentanoate:2-oxoglutarate aminotransferase, EC 2.6.1.48
   5-Aminopentanoate + 2-Oxoglutarate ⇌ L-Glutamate + 5-Oxopentanoate  (cytosol)

4. Glutarate-semialdehyde:NAD+ oxidoreductase, EC 1.2.1.20
   H2O + NAD+ + 5-Oxopentanoate ⇌ Glutarate + 2 H+ + NADH  (cytosol)

5. Glutaryl-CoA synthetase, EC 6.2.1.6
   ATP + CoA + Glutarate → ADP + Glutaryl-CoA mitochondria + Phosphate  (cytosol)
   Genes: DNMBOK_03039

6. Glutaryl CoAdihydrolipoamide S succinyltransferase, EC 2.3.1.61
   S-Glutaryldihydrolipoamide + CoA ⇌ Dihydrolipoamide + Glutaryl-CoA mitochondria  (cytosol)
   Genes: DNMBOK_00757 or DNMBOK_00758

7. Glutaryl-CoA dehydrogenase (citosol), EC 1.3.8.6, 1.3.99.7
   FAD + H+ + Glutaryl-CoA mitochondria → Crotonoyl-CoA + CO2 + FADH2  (cytosol)
   Genes: DNMBOK_00795

8. Lysine oxygenase, EC 1.13.12.2
   L-Lysine + O2 → 5-Aminopentanamide + CO2 + H2O + H+  (cytosol)
   Genes: DNMBOK_04924

9. 5 aminopentanamide amidohydrolase
   5-Aminopentanamide + H2O + H+ → 5-Aminopentanoate + Ammonium  (cytosol)
   Genes: DNMBOK_04384

Genes: DNMBOK_00731, DNMBOK_04286, DNMBOK_04384, DNMBOK_03039, DNMBOK_00757, DNMBOK_00758, DNMBOK_00795, DNMBOK_04924